Transport, Outer Membrane Porin in an organism or community that the file does not name
Subsystem of SRR9219929.asm1 (Gibbons-Lab/2021_microbiome_course_data), a genome-scale metabolic model of an organism or community that the file does not name. It holds 79 reactions and 3 genes.
The model file names no subsystems; reactions are grouped by the subsystem or pathway that their identifiers have in BiGG, VMH, KEGG or MetaCyc, so a group may be only a fragment of its pathway.

reaction | equation | compartment | EC | gene rule | PMID
5-Dehydro-D-gluconate transport via diffusion (extracellular to periplasm) | 5-Dehydro-D-gluconate [extracellular space] <=> 5-Dehydro-D-gluconate [periplasm] | several | - | - | -
4-aminobutyrate transport via diffusion (extracellular to periplasm) | 4-Aminobutanoate [extracellular space] <=> 4-Aminobutanoate [periplasm] | several | - | - | -
N-Acetyl-D-glucosamine transport via diffusion (extracellular to periplasm) | N-Acetyl-D-glucosamine [extracellular space] <=> N-Acetyl-D-glucosamine [periplasm] | several | - | - | -
Acetate transport via diffusion (extracellular to periplasm) | Acetate [extracellular space] <=> Acetate [periplasm] | several | - | - | -
Adenine transport via diffusion (extracellular to periplasm) | Adenine [extracellular space] <=> Adenine [periplasm] | several | - | - | -
AEP transport via diffusion extracellular to periplasm | 2-Aminoethylphosphonate [extracellular space] <=> 2-Aminoethylphosphonate [periplasm] | several | - | - | -
L-alanine transport via diffusion (extracellular to periplasm) | L-Alanine [extracellular space] <=> L-Alanine [periplasm] | several | - | - | -
Allose transport via diffusion (extracellular to periplasm) | D-Allose [extracellular space] <=> D-Allose [periplasm] | several | - | - | -
GlcNAc-anhMurNAc transport via diffusion (extracellular to periplasm) | N-Acetyl-D-glucosamine(anhydrous)N-Acetylmuramic acid [extracellular space] <=> N-Acetyl-D-glucosamine(anhydrous)N-Acetylmuramic acid [periplasm] | several | - | - | -
Arbutin transport via diffusion (extracellular to periplasm) | Arbutin [extracellular space] => Arbutin [periplasm] | several | - | - | -
L-arabinose transport via diffusion (extracellular to periplasm) | L-Arabinose [extracellular space] <=> L-Arabinose [periplasm] | several | - | - | -
L-arginine transport via diffusion (extracellular to periplasm) | L-Arginine [extracellular space] <=> L-Arginine [periplasm] | several | - | - | -
L-aspartate transport via diffusion (extracellular to periplasm) | L-Aspartate [extracellular space] <=> L-Aspartate [periplasm] | several | - | - | -
Butyrate transport via diffusion (extracellular to periplasm) | Butyrate (n-C4:0) [extracellular space] <=> Butyrate (n-C4:0) [periplasm] | several | - | - | -
Cadmium (Cd+2) transport via diffusion (extracellular to periplasm) | Cadmium [extracellular space] <=> Cadmium [periplasm] | several | - | - | -
Choline transport via diffusion (extracellular to periplasm) | Choline [extracellular space] <=> Choline [periplasm] | several | - | - | -
Chitobiose transport via diffusion (extracellular to periplasm) | N,N'-diacetylchitobiose [extracellular space] <=> N,N'-diacetylchitobiose [periplasm] | several | - | - | -
Cellobiose transport transport via diffusion extracellular to periplasm | Cellobiose [extracellular space] <=> Cellobiose [periplasm] | several | - | - | -
CO2 transport via diffusion (extracellular to periplasm) | CO2 [extracellular space] <=> CO2 [periplasm] | several | - | none (spontaneous) | -
1,5-Diaminopentane transport via diffusion (extracellular to periplasm) | 1,5-Diaminopentane [extracellular space] <=> 1,5-Diaminopentane [periplasm] | several | - | - | -
D-arabinose transport via diffusion (extracellular to periplasm) | D Arabinose [extracellular space] <=> D Arabinose [periplasm] | several | - | - | -
Decanoate transport via diffusion (extracellular to periplasm) | Decanoate (n-C10:0) [extracellular space] <=> Decanoate (n-C10:0) [periplasm] | several | - | - | -
D-xylonate transport via diffusion (extracellular) | D-Xylonate [extracellular space] <=> D-Xylonate [periplasm] | several | - | - | -
Iron (II) transport via diffusion (extracellular to periplasm) | Fe2+ [extracellular space] <=> Fe2+ [periplasm] | several | - | k141_403_17 | -
Formamide transport via diffusion extracellular to periplasm | Formamide [extracellular space] <=> Formamide [periplasm] | several | - | - | -
Fumarate transport via diffusion (extracellular to periplasm) | Fumarate [extracellular space] <=> Fumarate [periplasm] | several | - | - | -
Glycero-3-phosphocholine transport via diffusion (extracellular to periplasm) | Sn-Glycero-3-phosphocholine [extracellular space] <=> Sn-Glycero-3-phosphocholine [periplasm] | several | - | - | -
Glycerophoglycerol transport via diffusion (extracellular to periplasm) | Glycerophosphoglycerol [extracellular space] <=> Glycerophosphoglycerol [periplasm] | several | - | - | -
Glycero-3-phospho-1-inositol transport via diffusion (extracellular to periplasm) | Sn-Glycero-3-phospho-1-inositol [extracellular space] <=> Sn-Glycero-3-phospho-1-inositol [periplasm] | several | - | - | -
Glycerophosphserine transport via diffusion (extracellular to periplasm) | Glycerophosphoserine [extracellular space] <=> Glycerophosphoserine [periplasm] | several | - | - | -
Beta D-galactose transport via diffusion (extracellular to periplasm) | Beta D-Galactose [extracellular space] <=> Beta D-Galactose [periplasm] | several | - | - | -
D-gluconate transport via diffusion (extracellular to periplasm) | D-Gluconate [extracellular space] <=> D-Gluconate [periplasm] | several | - | - | -
D-glucuronat transport via diffusion (extracellular to periplasm) | D-Glucuronate [extracellular space] <=> D-Glucuronate [periplasm] | several | - | - | -
L-glutamine transport via diffusion (extracellular to periplasm) | L-Glutamine [extracellular space] <=> L-Glutamine [periplasm] | several | - | - | -
L-glutamate transport via diffusion (extracellular to periplasm) | L-Glutamate [extracellular space] <=> L-Glutamate [periplasm] | several | - | - | -
Glycerol-2-phosphate transport via diffusion (extracellular to periplasm) | Glycerol 2-phosphate [extracellular space] <=> Glycerol 2-phosphate [periplasm] | several | - | - | -
Glycine transport via diffusion (extracellular to periplasm) | Glycine [extracellular space] <=> Glycine [periplasm] | several | - | - | -
H2O transport via diffusion (extracellular to periplasm) | H2O [extracellular space] <=> H2O [periplasm] | several | - | none (spontaneous) | -
Hydrogen transport via diffusion (extracellular to periplasm) | Hydrogen [extracellular space] <=> Hydrogen [periplasm] | several | - | k141_213_35 and k141_285_38 | -
Hexanoate transport via diffusion (extracellular to periplasm) | Hexanoate (n-C6:0) [extracellular space] <=> Hexanoate (n-C6:0) [periplasm] | several | - | - | -
L-isoleucine transport via diffusion (extracellular to periplasm) | L-Isoleucine [extracellular space] <=> L-Isoleucine [periplasm] | several | - | - | -
Potassium transport via diffusion (extracellular to periplasm) | Potassium [extracellular space] <=> Potassium [periplasm] | several | - | - | -
L-alanyl-L-glutamate transport via diffusion (extracellular to periplasm) | L-alanine-L-glutamate [extracellular space] <=> L-alanine-L-glutamate [periplasm] | several | - | - | -
Lactose transport via diffusion (extracellular to periplasm) | Lactose [extracellular space] <=> Lactose [periplasm] | several | - | - | -
L-leucine transport via diffusion (extracellular to periplasm) | L-Leucine [extracellular space] <=> L-Leucine [periplasm] | several | - | - | -
L-lysine transport via diffusion (extracellular to periplasm) | L-Lysine [extracellular space] <=> L-Lysine [periplasm] | several | - | - | -
D-Malate transport via diffusion (extracellular to periplasm) | D-Malate [extracellular space] <=> D-Malate [periplasm] | several | - | - | -
Malate transport via diffusion (extracellular to periplasm) | L-Malate [extracellular space] <=> L-Malate [periplasm] | several | - | - | -
Methanol transport via diffusion (extracellular to periplasm) | Methanol [extracellular space] <=> Methanol [periplasm] | several | - | none (spontaneous) | -
D-methionine transport via diffusion (extracellular to periplasm) | D-Methionine [extracellular space] <=> D-Methionine [periplasm] | several | - | - | -
L-methionine transport via diffusion (extracellular to periplasm) | L-Methionine [extracellular space] <=> L-Methionine [periplasm] | several | - | - | -
Magnesium (Mg+2) transport via diffusion (extracellular to periplasm) | Magnesium [extracellular space] <=> Magnesium [periplasm] | several | - | - | -
Molybdate transport via diffusion (extracellular to periplasm) | Molybdate [extracellular space] <=> Molybdate [periplasm] | several | - | - | -
Ammonia transport via diffusion (extracellular to periplasm) | Ammonium [extracellular space] <=> Ammonium [periplasm] | several | - | none (spontaneous) | -
Nickel transport via diffusion (extracellular to periplasm) | Nickel [extracellular space] <=> Nickel [periplasm] | several | - | - | -
Nitrate transport via diffusion (extracellular to periplasm) | Nitrate [extracellular space] <=> Nitrate [periplasm] | several | - | - | -
Oxygen transport via diffusion (extracellular to periplasm) | O2 [extracellular space] <=> O2 [periplasm] | several | - | none (spontaneous) | -
Octanoate transport via diffusion (extracellular to periplasm) | Octanoate (n-C8:0) [extracellular space] <=> Octanoate (n-C8:0) [periplasm] | several | - | - | -
Ornithine transport via diffusion (extracellular to periplasm) | Ornithine [extracellular space] <=> Ornithine [periplasm] | several | - | - | -
Phenethylacetaldehyde transport via diffusion (extracellular to periplasm) | Phenylacetaldehyde [extracellular space] <=> Phenylacetaldehyde [periplasm] | several | - | - | -
Phenethylamine transport via diffusion (extracellular to periplasm) | Phenethylamine [extracellular space] <=> Phenethylamine [periplasm] | several | - | - | -
Propionate transport via diffusion | Propionate (n-C3:0) [extracellular space] <=> Propionate (n-C3:0) [periplasm] | several | - | - | -
L-Prolinylglycine transport via diffusion (extracellular to periplasm) | L-Prolinylglycine [extracellular space] <=> L-Prolinylglycine [periplasm] | several | - | - | -
L-proline transport via diffusion (extracellular to periplasm) | L-Proline [extracellular space] <=> L-Proline [periplasm] | several | - | - | -
Putrescine transport via diffusion (extracellular to periplasm) | Putrescine [extracellular space] <=> Putrescine [periplasm] | several | - | - | -
Pyridoxamine transport via diffusion (extracellular) | Pyridoxamine [extracellular space] <=> Pyridoxamine [periplasm] | several | - | - | -
Raffinose transport transport via diffusion extracellular to periplasm | Raffinose [extracellular space] <=> Raffinose [periplasm] | several | - | - | -
Ribose transport via diffusion (extracellular to periplasm) | D-Ribose [extracellular space] <=> D-Ribose [periplasm] | several | - | - | -
Selenate transport via diffusion (extracellular to periplasm) | Selenate [extracellular space] <=> Selenate [periplasm] | several | - | - | -
L-serine transport via diffusion (extracellular to periplasm) | L-Serine [extracellular space] <=> L-Serine [periplasm] | several | - | - | -
Selenite transport via diffusion (extracellular to periplasm) | Selenite [extracellular space] <=> Selenite [periplasm] | several | - | - | -
Sulfite transport via diffusion (extracellular to periplasm) | Sulfite [extracellular space] <=> Sulfite [periplasm] | several | - | - | -
Sulfate transport via diffusion (extracellular to periplasm) | Sulfate [extracellular space] <=> Sulfate [periplasm] | several | - | - | -
Sucrose transport transport via diffusion (extracellular to periplasm) | Sucrose [extracellular space] <=> Sucrose [periplasm] | several | - | - | -
D-tartrate transport via diffusion (extracellular to periplasm) | D-tartrate [extracellular space] <=> D-tartrate [periplasm] | several | - | - | -
L-threonine transport via diffusion (extracellular to periplasm) | L-Threonine [extracellular space] <=> L-Threonine [periplasm] | several | - | - | -
Thiosulfate transport via diffusion (extracellular to periplasm) | Thiosulfate [extracellular space] <=> Thiosulfate [periplasm] | several | - | - | -
L-valine transport via diffusion (extracellular to periplasm) | L-Valine [extracellular space] <=> L-Valine [periplasm] | several | - | - | -
D-xylose transport via diffusion (extracellular to periplasm) | D-Xylose [extracellular space] <=> D-Xylose [periplasm] | several | - | - | -

Genes: k141_403_17, k141_213_35, k141_285_38